tRNA charging in Streptococcus vestibularis ATCC 49124
Subsystem of Generated by homology with MetaCyc database (JunGeng/Microbiota-D3), a genome-scale metabolic model of Streptococcus vestibularis ATCC 49124. It holds 20 reactions and 20 genes.

reaction | equation | compartment | EC | gene rule | PMID
lysinemdashtRNA ligase | ATP + L-lysine + LYS-tRNAs -> AMP + Charged-LYS-tRNAs + diphosphate | system | 6.1.1.6 | lysS [WP_003094420.1] | -
valinemdashtRNA ligase | ATP + L-valine + VAL-tRNAs -> AMP + Charged-VAL-tRNAs + diphosphate | system | 6.1.1.9 | WP_155809890.1 | -
histidinemdashtRNA ligase | ATP + L-histidine + HIS-tRNAs -> AMP + Charged-HIS-tRNAs + diphosphate | system | 6.1.1.21 | WP_003095794.1 | -
threoninemdashtRNA ligase | ATP + L-threonine + THR-tRNAs -> AMP + Charged-THR-tRNAs + diphosphate | system | 6.1.1.3 | WP_003097637.1 | -
glutamatemdashtRNA ligase;glutamyl-tRNAGlu synthetase | ATP + L-glutamate + GLT-tRNAs -> AMP + Charged-GLT-tRNAs + diphosphate | system | 6.1.1.17 | WP_003095953.1 | -
asparaginemdashtRNA ligase;asparaginyl-tRNA synthetase | L-asparagine + ASN-tRNAs + ATP -> AMP + Charged-ASN-tRNAs + diphosphate | system | 6.1.1.22 | WP_003097385.1 | -
methioninemdashtRNA ligase | ATP + ALA-tRNAs + L-methionine -> AMP + Charged-MET-tRNAs + diphosphate | system | 6.1.1.10 | WP_003097774.1 | -
isoleucinemdashtRNA ligase | ATP + L-isoleucine + ILE-tRNAs -> AMP + Charged-ILE-tRNAs + diphosphate | system | 6.1.1.5 | ileS [WP_003094246.1] | -
tryptophanmdashtRNA ligase | ATP + L-tryptophan + TRP-tRNAs -> AMP + Charged-TRP-tRNAs + diphosphate | system | 6.1.1.2 | WP_003095736.1 | -
aspartyl-tRNAAsp synthetase;aspartatemdashtRNA ligase;aspartyl-tRNA synthetase | ASP-tRNAs + ATP + L-aspartate -> AMP + Charged-ASP-tRNAs + diphosphate | system | 6.1.1.12 | aspS [WP_003092089.1] | -
methioninemdashtRNA ligase | ATP + ALA-tRNAs + L-methionine -> AMP + L-methionyl-tRNA(fMet) + diphosphate | system | 6.1.1.10 | WP_003097774.1 | -
alaninemdashtRNA ligase | ALA-tRNAs + ATP + L-alanine -> AMP + Charged-ALA-tRNAs + diphosphate | system | 6.1.1.7 | WP_003097753.1 | -
phenylalaninemdashtRNA ligase | ATP + L-phenylalanine + PHE-tRNAs -> AMP + Charged-PHE-tRNAs + diphosphate | system | 6.1.1.20 | WP_003093726.1 | -
leucinemdashtRNA ligase | ATP + L-leucine + LEU-tRNAs -> AMP + Charged-LEU-tRNAs + diphosphate | system | 6.1.1.4 | WP_003098082.1 | -
tyrosinemdashtRNA ligase | ATP + L-tyrosine + TYR-tRNAs -> AMP + Charged-TYR-tRNAs + diphosphate | system | 6.1.1.1 | WP_037621240.1 | -
glycinemdashtRNA ligase | ATP + glycine + GLY-tRNAs -> AMP + Charged-GLY-tRNAs + diphosphate | system | 6.1.1.14 | WP_002886077.1 or WP_003095362.1 | -
L-serine:tRNASer ligase (AMP-forming);seryl-tRNAser synthetase | ATP + L-serine + SER-tRNAs -> AMP + Charged-SER-tRNAs + diphosphate | system | 6.1.1.11 | WP_003092210.1 | -
cysteinemdashtRNA ligase | ATP + L-cysteine + CYS-tRNAs -> AMP + Charged-CYS-tRNAs + diphosphate | system | 6.1.1.16 | WP_003098319.1 | -
argininemdashtRNA ligase | L-arginine + ARG-tRNAs + ATP -> AMP + Charged-ARG-tRNAs + diphosphate | system | 6.1.1.19 | WP_003094944.1 | -
prolinemdashtRNA ligase | ATP + L-proline + PRO-tRNAs -> AMP + Charged-PRO-tRNAs + diphosphate | system | 6.1.1.15 | WP_003095039.1 | -